Gut microbiome atlas model msp_0844c: Glycolysis / Gluconeogenesis
Organism: Campylobacter concisus 2 (metagenomic species pangenome msp_0844c)
17 reactions.
The model file names no subsystems; reactions are grouped by the subsystem or pathway that their identifiers have in BiGG, VMH, KEGG or MetaCyc, so a group may be only a fragment of its pathway.

1. ATP:oxaloacetate carboxy-lyase (transphosphorylating) (rxn00247), EC 4.1.1.49
   ATP + Oxaloacetate + H+ → ADP + CO2 + Phosphoenolpyruvate  (cytosol)

2. ATP:pyruvate O2-phosphotransferase (rxn00148), EC 2.7.1.40
   ADP + Phosphoenolpyruvate → ATP + Pyruvate  (cytosol)

3. pyruvate:thiamin diphosphate acetaldehydetransferase (rxn00011), EC 1.2.4.1, 2.2.1.6, 4.1.1.1
   Pyruvate + TPP + H+ → CO2 + 2-Hydroxyethyl-ThPP  (cytosol)

4. pyruvate:ferredoxin 2-oxidoreductase (CoA-acetylating) (rxn13974), EC 1.2.7.1
   CoA + Pyruvate + 2 Oxidizedferredoxin → CO2 + Acetyl-CoA + 2 H+ + 2 Reducedferredoxin  (cytosol)

5. 2-Phospho-D-glycerate hydro-lyase (rxn00459), EC 4.2.1.11
   2-Phospho-D-glycerate ⇌ H2O + Phosphoenolpyruvate  (cytosol)

6. Ethanol:NAD+ oxidoreductase (rxn00543), EC 1.1.1.1, 1.1.1.71
   NAD + Ethanol ⇌ NADH + H+ + Acetaldehyde  (cytosol)

7. Acetaldehyde:NAD+ oxidoreductase (rxn00506), EC 1.2.1.3, 1.2.1.5
   H2O + NAD + Acetaldehyde → NADH + Acetate + 2 H+  (cytosol)

8. alpha-D-Glucose 1-phosphate 1,6-phosphomutase (rxn00704), EC 5.4.2.2, 5.4.2.5
   Glucose-1-phosphate ⇌ D-glucose-6-phosphate  (cytosol)

9. alpha-D-Glucose 6-phosphate ketol-isomerase (rxn01977), EC 5.1.3.15, 5.3.1.9
   D-glucose-6-phosphate ⇌ beta-D-Glucose 6-phosphate  (cytosol)

10. beta-D-Glucose 6-phosphate ketol-isomerase (rxn02380), EC 5.3.1.9
   beta-D-Glucose 6-phosphate ⇌ D-fructose-6-phosphate  (cytosol)

11. D-Glyceraldehyde-3-phosphate ketol-isomerase (rxn00747), EC 5.3.1.1
   Glyceraldehyde3-phosphate ⇌ Glycerone-phosphate  (cytosol)

12. D-Glyceraldehyde-3-phosphate:NAD+ oxidoreductase(phosphorylating) (rxn00781), EC 1.2.1.12, 1.2.1.13, 1.2.1.59
   NAD + Phosphate + Glyceraldehyde3-phosphate ⇌ NADH + 1,3-Bisphospho-D-glycerate  (cytosol)

13. ATP:3-phospho-D-glycerate 1-phosphotransferase (rxn01100), EC 2.7.2.3
   ADP + 1,3-Bisphospho-D-glycerate → ATP + H+ + 3-Phosphoglycerate  (cytosol)

14. 2-Phospho-D-glycerate 2,3-phosphomutase (rxn01106), EC 5.4.2.1, 5.4.2.4
   2-Phospho-D-glycerate ⇌ 3-Phosphoglycerate  (cytosol)

15. alpha-D-Glucose 1-epimerase (rxn01171), EC 5.1.3.3
   D-Glucose ⇌ beta-D-Glucose  (cytosol)

16. Arbutin 6-phosphate glucohydrolase (rxn03481), EC 3.2.1.86
   H2O + Arbutin-6P → Quinol + beta-D-Glucose 6-phosphate  (cytosol)

17. Salicin 6-phosphate glucohydrolase (rxn03482), EC 3.2.1.86
   H2O + Salicin-6P → beta-D-Glucose 6-phosphate + Saligenin  (cytosol)